Cardiolipin Biosynthesis CL(14:0/16:1(9Z)/16:1(9Z)/20:3(8Z,11Z,14Z)) (SMP0082908, PW083926)

Organism: Caenorhabditis elegans
Category: Metabolic

Summary
Cardiolipin (CL) is an important component of the inner mitochondrial membrane where it constitutes about 20% of the total lipid composition. It is essential for the optimal function of numerous enzymes that are involved in mitochondrial energy metabolism (Wikipedia). Cardiolipin biosynthesis occurs mainly in the mitochondria, but there also exists an alternative synthesis route for CDP-diacylglycerol that takes place in the endoplasmic reticulum. This second route may supplement this pathway. All membrane-localized enzymes are coloured dark green in the image. First, dihydroxyacetone phosphate (or glycerone phosphate) from glycolysis is used by the cytosolic enzyme glycerol-3-phosphate dehydrogenase [NAD(+)] to synthesize sn-glycerol 3-phosphate. Second, the mitochondrial outer membrane enzyme glycerol-3-phosphate acyltransferase esterifies an acyl-group to the sn-1 position of sn-glycerol 3-phosphate to form 1-acyl-sn-glycerol 3-phosphate (lysophosphatidic acid or LPA). Third, the enzyme 1-acyl-sn-glycerol-3-phosphate acyltransferase converts LPA into phosphatidic acid (PA or 1,2-diacyl-sn-glycerol 3-phosphate) by esterifying an acyl-group to the sn-2 position of the glycerol backbone. PA is then transferred to the inner mitochondrial membrane to continue cardiolipin synthesis. Fourth, magnesium-dependent phosphatidate cytidylyltransferase catalyzes the conversion of PA into CDP-diacylglycerol. Fifth, CDP-diacylglycerol--glycerol-3-phosphate 3-phosphatidyltransferase synthesizes phosphatidylglycerophosphate (PGP). Sixth, phosphatidylglycerophosphatase and protein-tyrosine phosphatase dephosphorylates PGP to form phosphatidylglycerol (PG). Last, cardiolipin synthase catalyzes the synthesis of cardiolipin by transferring a phosphatidyl group from a second CDP-diacylglycerol to PG.

Proteins
Probable glycerol-3-phosphate dehydrogenase 2 (gpdh-2, P34517); Probable cardiolipin synthase (CMP-forming) (crls-1, O01916); Uncharacterized protein (F13D11.3, Q19388); CDP-diacylglycerol--glycerol-3-phosphate 3-phosphatidyltransferase (pgs-1, Q9BL79); Phosphatidate cytidylyltransferase (cdgs-1, P53439); Putative 1-acyl-sn-glycerol-3-phosphate acyltransferase acl-1 (acl-1, Q93841); Probable glycerol-3-phosphate acyltransferase, mitochondrial (acl-6, Q22949)

Metabolites
CDP-DG(14:0/16:1(9Z)); CDP-DG(16:1(9Z)/20:3(8Z,11Z,14Z)); CL(14:0/16:1(9Z)/16:1(9Z)/20:3(8Z,11Z,14Z)); Coenzyme A; Cytidine monophosphate; Cytidine triphosphate; Dihydroxyacetone phosphate; Glycerol 3-phosphate; Hydrogen Ion; LPA(14:0/0:0); NAD; NADH; PA(14:0/16:1(9Z)); PG(14:0/16:1(9Z)); PGP(14:0/16:1(9Z)); Palmitoleyl-CoA; Phosphate; Pyrophosphate; Tetradecanoyl-CoA; Water

Reactions
1. NADH + Dihydroxyacetone phosphate + Hydrogen Ion => NAD + Glycerol 3-phosphate; catalysed by Glycerol-3-phosphate dehydrogenase [NAD(+)], cytoplasmic (gpdh-2)
2. Tetradecanoyl-CoA + Glycerol 3-phosphate => Coenzyme A + LPA(14:0/0:0); catalysed by Probable glycerol-3-phosphate acyltransferase, mitochondrial (acl-6)
3. LPA(14:0/0:0) + Palmitoleyl-CoA => Coenzyme A + PA(14:0/16:1(9Z)); catalysed by Putative 1-acyl-sn-glycerol-3-phosphate acyltransferase acl-1 (acl-1)
4. Transport: PA(14:0/16:1(9Z)) [Mitochondrial Outer Membrane] => PA(14:0/16:1(9Z)) [Mitochondrial Inner Membrane]
5. Cytidine triphosphate + PA(14:0/16:1(9Z)) => CDP-DG(14:0/16:1(9Z)) + Pyrophosphate; catalysed by Phosphatidate cytidylyltransferase (cdgs-1); EC 2.7.7.41
6. CDP-DG(14:0/16:1(9Z)) + Glycerol 3-phosphate => Cytidine monophosphate + PGP(14:0/16:1(9Z)); catalysed by CDP-diacylglycerol--glycerol-3-phosphate 3-phosphatidyltransferase (pgs-1); EC 2.7.8.5
7. Water + PGP(14:0/16:1(9Z)) => PG(14:0/16:1(9Z)) + Phosphate; catalysed by Uncharacterized protein (F13D11.3)
8. CDP-DG(16:1(9Z)/20:3(8Z,11Z,14Z)) + PG(14:0/16:1(9Z)) => Cytidine monophosphate + CL(14:0/16:1(9Z)/16:1(9Z)/20:3(8Z,11Z,14Z)); catalysed by Probable cardiolipin synthase (CMP-forming) (crls-1)

Linked pathways
Glycolysis via Dihydroxyacetone phosphate